B. fragilis H1 (complicatedZ/CGP): Pentose phosphate pathway
Organism: an organism or community that the file does not name
13 reactions and 12 genes.
The model file names no subsystems; reactions are grouped by the subsystem or pathway that their identifiers have in BiGG, VMH, KEGG or MetaCyc, so a group may be only a fragment of its pathway.

1. ATP:D-ribose 5-phosphotransferase, EC 2.7.1.15
   ATP + D-Ribose => ADP + H+ + ribose-5-phosphate  (cytosol)
   Genes: PNMNFOCC_01066

2. D-ribose-5-phosphate aldose-ketose-isomerase, EC 5.3.1.6
   ribose-5-phosphate <=> D-Ribulose5-phosphate  (cytosol)
   Genes: PNMNFOCC_01753

3. D-Ribulose-5-phosphate 3-epimerase, EC 5.1.3.1
   D-Ribulose5-phosphate <=> D-Xylulose5-phosphate  (cytosol)
   Genes: PNMNFOCC_01532

4. Sedoheptulose-7-phosphate:D-glyceraldehyde-3-phosphate glycolaldehyde transferase, EC 2.2.1.1
   Glyceraldehyde3-phosphate + Sedoheptulose7-phosphate <=> ribose-5-phosphate + D-Xylulose5-phosphate  (cytosol)
   Genes: PNMNFOCC_03077

5. ATP:D-ribose-5-phosphate diphosphotransferase, EC 2.7.6.1
   ATP + ribose-5-phosphate <=> AMP + H+ + PRPP  (cytosol)
   Genes: PNMNFOCC_02437

6. D-Ribose 1,5-phosphomutase, EC 5.4.2.2, 5.4.2.7
   Ribose 1-phosphate <=> ribose-5-phosphate  (cytosol)
   Genes: PNMNFOCC_03240

7. 2-deoxy-D-ribose-5-phosphate acetaldehyde-lyase (D-glyceraldehyde-3-phosphate-forming), EC 4.1.2.4
   deoxyribose-5-phosphate <=> Acetaldehyde + Glyceraldehyde3-phosphate  (cytosol)
   Genes: PNMNFOCC_00790

8. sedoheptulose-7-phosphate:D-glyceraldehyde-3-phosphate glyceronetransferase, EC 2.2.1.2
   Glyceraldehyde3-phosphate + Sedoheptulose7-phosphate <=> D-fructose-6-phosphate + D-Erythrose4-phosphate  (cytosol)
   Genes: PNMNFOCC_02151

9. 2-dehydro-3-deoxy-D-gluconate-6-phosphate D-glyceraldehyde-3-phosphate-lyase, EC 4.1.2.-, 4.1.2.14
   2-Keto-3-deoxy-6-phosphogluconate <=> Pyruvate + Glyceraldehyde3-phosphate  (cytosol)
   Genes: PNMNFOCC_04102

10. Deoxyribokinase, EC 2.7.1.15
   ADP + H+ + deoxyribose-5-phosphate <=> ATP + Thyminose  (cytosol)
   Genes: PNMNFOCC_01066

11. ATP:2-dehydro-3-deoxy-D-gluconate 6-phosphotransferase, EC 2.7.1.178, 2.7.1.45
   ATP + 2-keto-3-deoxygluconate => ADP + H+ + 2-Keto-3-deoxy-6-phosphogluconate  (cytosol)
   Genes: PNMNFOCC_04103

12. 6-Phospho-D-glucono-1,5-lactone lactonohydrolase, EC 3.1.1.31
   H2O + 6-phospho-D-glucono-1-5-lactone => H+ + 6-Phospho-D-gluconate  (cytosol)
   Genes: PNMNFOCC_02797

13. 6-Phospho-D-gluconate:NADP+ 2-oxidoreductase (decarboxylating), EC 1.1.1.351, 1.1.1.44
   NADP + 6-Phospho-D-gluconate => NADPH + CO2 + D-Ribulose5-phosphate  (cytosol)
   Genes: PNMNFOCC_02799

Genes: PNMNFOCC_01753, PNMNFOCC_01066, PNMNFOCC_01532, PNMNFOCC_02151, PNMNFOCC_00790, PNMNFOCC_04102, PNMNFOCC_04103, PNMNFOCC_02797, PNMNFOCC_02437, PNMNFOCC_02799, PNMNFOCC_03077, PNMNFOCC_03240